NAD and NADP cofactor biosynthesis global in Rhodopseudomonas palustris CGA009
Subsystem of Rhodopseudomonas palustris CGA009 SEED model (ModelSEED/ProjectNotebooks), a genome-scale metabolic model of Rhodopseudomonas palustris CGA009. It holds 8 reactions and 7 genes.

1. ADPribose ribophosphohydrolase (rxn00775), EC 3.6.1.13
   H2O + ADPribose → AMP + ribose-5-phosphate  (cytosol)
   Genes: peg.3668

2. L-aspartate oxidase (rxn00338), EC 1.4.3.16
   O2 + L-Aspartate → H2O2 + H+ + Iminoaspartate  (cytosol)
   Genes: peg.1049

3. quinolinate synthase (rxn02988), EC 2.5.1.72
   Glycerone-phosphate + Iminoaspartate → 2 H2O + Phosphate + H+ + Quinolinate  (cytosol)
   Genes: peg.1050

4. Nicotinate-nucleotide:pyrophosphate phosphoribosyltransferase (rxn02402), EC 2.4.2.19
   2 H+ + PRPP + Quinolinate → CO2 + PPi + Nicotinate ribonucleotide  (cytosol)
   Genes: peg.1048

5. ATP:nicotinamide-nucleotide adenylyltransferase (rxn02155), EC 2.7.7.1
   ATP + Nicotinate ribonucleotide ⇌ PPi + Deamido-NAD  (cytosol)
   Genes: peg.162

6. Deamino-NAD+:ammonia ligase (AMP-forming) (rxn00138), EC 6.3.1.5
   ATP + NH3 + Deamido-NAD → NAD + PPi + AMP  (cytosol)
   Genes: peg.1974

7. Deamido-NAD+:L-glutamine amido-ligase (AMP-forming) (rxn00190), EC 6.3.5.1
   H2O + ATP + L-Glutamine + Deamido-NAD → NAD + PPi + AMP + L-Glutamate  (cytosol)
   Genes: peg.1974

8. ATP:NAD+ 2'-phosphotransferase (rxn00077), EC 2.7.1.23
   ATP + NAD ⇌ NADP + ADP  (cytosol)
   Genes: peg.3356

Genes: peg.3668, peg.1050, peg.162, peg.1048, peg.1974, peg.1049, peg.3356